isopropanol biosynthesis (engineered) in an organism or community that the file does not name
Subsystem of agita_genomic (mishakula-group/Dechloromonas_agitata_GSM), a genome-scale metabolic model of an organism or community that the file does not name. It holds 20 reactions and 5 genes.

- 2 Acetyl-CoA-c0 <=> CoA-c0 + Acetoacetyl-CoA-c0 in the cytosol. Acetyl-CoA:acetyl-CoA C-acetyltransferase (EC 2.3.1.9, 2.3.1.16), encoded by NZ_KI912532_1_2087574_2088746 or NZ_KI912532_1_2268105_2269373 or NZ_KI912532_1_2276265_2277458 or NZ_KI912532_1_265185_263995 or NZ_KI912532_1_784448_785629. KEGG R00238; MetaNetX MNXR95194.
- CoA-c0 + 3-Oxoadipyl-CoA-c0 => Acetyl-CoA-c0 + Succinyl-CoA-c0 in the cytosol. Succinyl-CoA:acetyl-CoA C-acyltransferase (EC 2.3.1.16), encoded by NZ_KI912532_1_2268105_2269373. KEGG R00829; MetaNetX MNXR94967.
- Acetyl-CoA-c0 + Propionyl-CoA-c0 <=> CoA-c0 + 2-Methylacetoacetyl-CoA-c0 in the cytosol. acetyl-CoA:propanoyl-CoA 2-C-acetyltransferase (EC 2.3.1.16), encoded by NZ_KI912532_1_2268105_2269373. KEGG R00927; MetaNetX MNXR95195.
- Acetyl-CoA-c0 + Butyryl-CoA-c0 <=> CoA-c0 + 3-Oxohexanoyl-CoA-c0 in the cytosol. butanoyl-CoA:acetyl-CoA C-butanoyltransferase (EC 2.3.1.16), encoded by NZ_KI912532_1_2268105_2269373. KEGG R01177; MetaNetX MNXR95196.
- Acetyl-CoA-c0 + Octanoyl-CoA-c0 <=> CoA-c0 + 3-Oxodecanoyl-CoA-c0 in the cytosol. Octanoyl-CoA:acetyl-CoA C-acyltransferase (EC 2.3.1.16), encoded by NZ_KI912532_1_2268105_2269373. KEGG R03778; MetaNetX MNXR95198.
- Acetyl-CoA-c0 + Myristoyl-CoA-c0 <=> CoA-c0 + 3-Oxopalmitoyl-CoA-c0 in the cytosol. myristoyl-CoA:acetylCoA C-myristoyltransferase (EC 2.3.1.16), encoded by NZ_KI912532_1_2268105_2269373. KEGG R03991; MetaNetX MNXR95203.
- Acetyl-CoA-c0 + Decanoyl-CoA-c0 <=> CoA-c0 + 3-Oxododecanoyl-CoA-c0 in the cytosol. Decanoyl-CoA:acetyl-CoA C-acyltransferase (EC 2.3.1.16), encoded by NZ_KI912532_1_2268105_2269373. KEGG R04742; MetaNetX MNXR95200.
- Acetyl-CoA-c0 + Hexanoyl-CoA <=> CoA-c0 + 3-Oxooctanoyl-CoA-c0 in the cytosol. Hexanoyl-CoA:acetyl-CoA C-acyltransferase (EC 2.3.1.16), encoded by NZ_KI912532_1_2268105_2269373. KEGG R04747; MetaNetX MNXR109092.
- CoA-c0 + Benzoyl acetyl-CoA <=> H+-c0 + Acetyl-CoA-c0 + Benzoyl-CoA-c0 in the cytosol. rxn03796 (EC 2.3.1.16), encoded by NZ_KI912532_1_2268105_2269373. KEGG R05506; MetaNetX MNXR109642.
- Acetyl-CoA-c0 + Acyl-CoA-c0 <=> CoA-c0 + 3-Oxoacyl-CoA-c0 in the cytosol. Acyl-CoA:acetyl-CoA C-acyltransferase (EC 2.3.1.16), encoded by NZ_KI912532_1_2268105_2269373. KEGG R00391; MetaNetX MNXR100928.
- H+-c0 + CO2-c0 + Acetyl-CoA-c0 + 2 Reducedferredoxin-c0 <=> Pyruvate-c0 + CoA-c0 + 2 Oxidizedferredoxin-c0 in the cytosol. pyruvate ferredoxin oxidoreductase (EC 1.2.7.1), no gene assigned.
- Acetyl-CoA-c0 + Lauroyl-CoA-c0 <=> CoA-c0 + 3-Oxotetradecanoyl-CoA-c0 in the cytosol. Lauroyl-CoA:acetyl-CoA C-acyltransferase (EC 2.3.1.16), encoded by NZ_KI912532_1_2268105_2269373. KEGG R03858; MetaNetX MNXR95201.
- Acetyl-CoA-c0 + OPC6-CoA <=> CoA-c0 + 3-Oxo-OPC8-CoA in the cytosol. rxn07681 (EC 2.3.1.16), encoded by NZ_KI912532_1_2268105_2269373. KEGG R07891; MetaNetX MNXR111474.
- Acetyl-CoA-c0 + OPC4-CoA <=> CoA-c0 + 3-Oxo-OPC6-CoA in the cytosol. rxn07685 (EC 2.3.1.16), encoded by NZ_KI912532_1_2268105_2269373. KEGG R07895; MetaNetX MNXR111478.
- Acetyl-CoA-c0 + (+)-7-Isojasmonic acid CoA <=> CoA-c0 + 3-Oxo-OPC4-CoA in the cytosol. rxn07689 (EC 2.3.1.16), encoded by NZ_KI912532_1_2268105_2269373. KEGG R07899; MetaNetX MNXR111482.
- Acetyl-CoA-c0 + (4Z,7Z,10Z,13Z,16Z,19Z)-Docosahexaenoyl-CoA <=> CoA-c0 + (6Z,9Z,12Z,15Z,18Z,21Z)-3-Oxotetracosahexa-6,9,12,15,18,21-enoyl-CoA in the cytosol. rxn07727 (EC 2.3.1.16), encoded by NZ_KI912532_1_2268105_2269373. KEGG R07937; MetaNetX MNXR111520.
- Acetyl-CoA-c0 + (4Z,7Z,10Z,13Z,16Z)-Docosapentaenoyl-CoA <=> CoA-c0 + (6Z,9Z,12Z,15Z,18Z)-3-Oxotetracosapenta-6,9,12,15,18-enoyl-CoA in the cytosol. rxn07743 (EC 2.3.1.16), encoded by NZ_KI912532_1_2268105_2269373. KEGG R07953; MetaNetX MNXR111536.
- CoA-c0 + 7-Methyl-3-oxo-6-octenoyl-CoA <=> Acetyl-CoA-c0 + 5-Methylhex-4-enoyl-CoA in the cytosol. 7-methyl-3-oxo-6-octenoyl-CoA:acetyl-CoA C-acyltransferase (EC 2.3.1.16), encoded by NZ_KI912532_1_2268105_2269373. KEGG R08091; MetaNetX MNXR111670.
- CoA-c0 + 5-Methyl-3-oxo-4-hexenoyl-CoA <=> H+-c0 + Acetyl-CoA-c0 + Dimethylacryloyl-CoA-c0 in the cytosol. 3-methylcrotonyl-CoA:acetyl-CoA C-acyltransferase (EC 2.3.1.16), encoded by NZ_KI912532_1_2268105_2269373. KEGG R08095; MetaNetX MNXR111674.
- CoA-c0 + 3-Oxostearoyl-CoA-c0 => H+-c0 + Acetyl-CoA-c0 + Palmitoyl-CoA-c0 in the cytosol. 3-ketoacyl-CoA thiolase (EC 2.3.1.16), encoded by NZ_KI912532_1_2268105_2269373.